A KEGG organism pathway
Organism: Rickettsia prowazekii Breinl (Prokaryotes > Bacteria > Alphaproteobacteria > Rickettsia) (part 2 of 3)
Projected from a reference pathway through KEGG orthologs, so not all of it need apply to this organism.

## Reaction sequence 14 (genes listed for only part of it)
2. Malonyl-[acp] methyl ester <=> 3-Ketoglutaryl-[acp] methyl ester. Malonyl-[acp] methyl ester + Malonyl-[acyl-carrier protein] <=> 3-Ketoglutaryl-[acp] methyl ester + CO2 + Acyl-carrier protein (R10115, EC 2.3.1.179). Catalysed by 3-oxoacyl-[acyl-carrier-protein] synthase II: H375_7590.
3. 3-Ketoglutaryl-[acp] methyl ester <=> 3-Hydroxyglutaryl-[acp] methyl ester. 3-Ketoglutaryl-[acp] methyl ester + NADPH + H+ <=> 3-Hydroxyglutaryl-[acp] methyl ester + NADP+ (R10116, EC 1.1.1.100). Catalysed by 3-oxoacyl-[acyl-carrier protein] reductase: H375_7610.
4. 3-Hydroxyglutaryl-[acp] methyl ester <=> Enoylglutaryl-[acp] methyl ester. 3-Hydroxyglutaryl-[acp] methyl ester <=> Enoylglutaryl-[acp] methyl ester + H2O (R10117, EC 4.2.1.59). Catalysed by 3-hydroxyacyl-[acyl-carrier-protein] dehydratase: H375_6230.
5. Enoylglutaryl-[acp] methyl ester <=> Glutaryl-[acp] methyl ester. Enoylglutaryl-[acp] methyl ester + NADPH + H+ <=> Glutaryl-[acp] methyl ester + NADP+ (R10118, EC 1.3.1.10). Catalysed by enoyl-[acyl-carrier protein] reductase I: H375_2460.
6. Glutaryl-[acp] methyl ester <=> 3-Ketopimeloyl-[acp] methyl ester. Glutaryl-[acp] methyl ester + Malonyl-[acyl-carrier protein] <=> 3-Ketopimeloyl-[acp] methyl ester + CO2 + Acyl-carrier protein (R10119, EC 2.3.1.179). Catalysed by 3-oxoacyl-[acyl-carrier-protein] synthase II: H375_7590.
7. 3-Ketopimeloyl-[acp] methyl ester <=> 3-Hydroxypimeloyl-[acp] methyl ester. 3-Ketopimeloyl-[acp] methyl ester + NADPH + H+ <=> 3-Hydroxypimeloyl-[acp] methyl ester + NADP+ (R10120, EC 1.1.1.100). Catalysed by 3-oxoacyl-[acyl-carrier protein] reductase: H375_7610.
8. 3-Hydroxypimeloyl-[acp] methyl ester <=> Enoylpimeloyl-[acp] methyl ester. 3-Hydroxypimeloyl-[acp] methyl ester <=> Enoylpimeloyl-[acp] methyl ester + H2O (R10121, EC 4.2.1.59). Catalysed by 3-hydroxyacyl-[acyl-carrier-protein] dehydratase: H375_6230.
9. Enoylpimeloyl-[acp] methyl ester <=> Pimeloyl-[acyl-carrier protein] methyl ester. Enoylpimeloyl-[acp] methyl ester + NADPH + H+ <=> Pimeloyl-[acyl-carrier protein] methyl ester + NADP+ (R10122, EC 1.3.1.10). Catalysed by enoyl-[acyl-carrier protein] reductase I: H375_2460.
10. Pimeloyl-[acyl-carrier protein] methyl ester <=> Pimeloyl-[acyl-carrier protein]. Reaction R09725. No gene is listed for this step.

## Reaction sequence 15 (genes listed for only part of it)
1. Chorismate <=> 4-Hydroxybenzoate. Reaction R01302. No gene is listed for this step.
2. 4-Hydroxybenzoate + all-trans-Polyprenyl diphosphate <=> 4-Hydroxy-3-polyprenylbenzoate. all-trans-Polyprenyl diphosphate + 4-Hydroxybenzoate <=> 4-Hydroxy-3-polyprenylbenzoate + Diphosphate (R05000, EC 2.5.1.39). Catalysed by 4-hydroxybenzoate polyprenyltransferase: H375_8460.
3. 4-Hydroxy-3-polyprenylbenzoate <=> 2-Polyprenylphenol. 2-Polyprenylphenol + CO2 <=> 4-Hydroxy-3-polyprenylbenzoate (R04985, EC 4.1.1.98). Catalysed by 4-hydroxy-3-polyprenylbenzoate decarboxylase: H375_7030; flavin prenyltransferase: H375_730.
4. 2-Polyprenylphenol <=> 2-Polyprenyl-6-hydroxyphenol. Reaction R08768. No gene is listed for this step.
5. 2-Polyprenyl-6-hydroxyphenol <=> 2-Polyprenyl-6-methoxyphenol. 2-Polyprenyl-6-hydroxyphenol + S-Adenosyl-L-methionine <=> 2-Polyprenyl-6-methoxyphenol + S-Adenosyl-L-homocysteine (R08769, EC 2.1.1.222). Catalysed by 2-polyprenyl-6-hydroxyphenyl methylase / 3-demethylubiquinone-9 3-methyltransferase: H375_9110.
6. 2-Polyprenyl-6-methoxyphenol <=> 2-Methoxy-6-all-trans-polyprenyl-1,4-benzoquinol. 2-Polyprenyl-6-methoxyphenol + Oxygen <=> 2-Methoxy-6-all-trans-polyprenyl-1,4-benzoquinol + H2O (R12658, EC 1.14.13.-). Catalysed by 2-octaprenyl-6-methoxyphenol hydroxylase: H375_540.
7. 2-Methoxy-6-all-trans-polyprenyl-1,4-benzoquinol <=> 5-Methoxy-2-methyl-3-(all-trans-polyprenyl)benzene-1,4-diol. S-Adenosyl-L-methionine + 2-Methoxy-6-all-trans-polyprenyl-1,4-benzoquinol <=> S-Adenosyl-L-homocysteine + 5-Methoxy-2-methyl-3-(all-trans-polyprenyl)benzene-1,4-diol (R09737, EC 2.1.1.201). Catalysed by demethylmenaquinone methyltransferase / 2-methoxy-6-polyprenyl-1,4-benzoquinol methylase: H375_8520.
8. 5-Methoxy-2-methyl-3-(all-trans-polyprenyl)benzene-1,4-diol <=> 3-Demethylubiquinol. 5-Methoxy-2-methyl-3-(all-trans-polyprenyl)benzene-1,4-diol + Reduced acceptor + Oxygen <=> 3-Demethylubiquinol + Acceptor + H2O (R12067, EC 1.14.99.60). Catalysed by 3-demethoxyubiquinol 3-hydroxylase: H375_4330.
9. 3-Demethylubiquinol <=> Ubiquinol. S-Adenosyl-L-methionine + 3-Demethylubiquinol <=> S-Adenosyl-L-homocysteine + Ubiquinol (R12657, EC 2.1.1.64). Catalysed by 2-polyprenyl-6-hydroxyphenyl methylase / 3-demethylubiquinone-9 3-methyltransferase: H375_9110.

## Reaction sequence 16 (genes listed for only part of it)
1. L-Glutamate <=> L-Glutamyl-tRNA(Glu). Reaction R05578. No gene is listed for this step.
2. L-Glutamyl-tRNA(Glu) <=> (S)-4-Amino-5-oxopentanoate. Reaction R04109. No gene is listed for this step.
3. (S)-4-Amino-5-oxopentanoate <=> 5-Aminolevulinate. Reaction R02272. No gene is listed for this step.
4. 5-Aminolevulinate <=> Porphobilinogen. 2 5-Aminolevulinate <=> Porphobilinogen + 2 H2O (R00036, EC 4.2.1.24). Catalysed by porphobilinogen synthase: H375_750.
5. Porphobilinogen <=> Hydroxymethylbilane. 4 Porphobilinogen + H2O <=> Hydroxymethylbilane + 4 Ammonia (R00084, EC 2.5.1.61). Catalysed by hydroxymethylbilane synthase: H375_1430.
6. Hydroxymethylbilane <=> Uroporphyrinogen III. Reaction R03165. No gene is listed for this step.
7. Uroporphyrinogen III <=> Coproporphyrinogen III. Uroporphyrinogen III <=> Coproporphyrinogen III + 4 CO2 (R03197, EC 4.1.1.37). Catalysed by uroporphyrinogen decarboxylase: H375_6300.
8. Coproporphyrinogen III <=> Protoporphyrinogen IX. Coproporphyrinogen III + Oxygen <=> Protoporphyrinogen IX + 2 CO2 + 2 H2O (R03220, EC 1.3.3.3). Catalysed by coproporphyrinogen III oxidase: H375_6330.
9. Protoporphyrinogen IX <=> Protoporphyrin. Protoporphyrinogen IX + 3 Acceptor <=> Protoporphyrin + 3 Reduced acceptor (R12605, EC 1.3.99.-). Catalysed by protoporphyrinogen IX oxidase: H375_6320.
10. Protoporphyrin <=> Heme. Protoporphyrin + Fe2+ <=> Heme + 2 H+ (R00310, EC 4.98.1.1). Catalysed by protoporphyrin/coproporphyrin ferrochelatase: H375_6310.

## Reaction sequence 17 (genes listed for only part of it)
1. D-Ribulose 5-phosphate <=> D-Arabinose 5-phosphate. D-Arabinose 5-phosphate <=> D-Ribulose 5-phosphate (R01530, EC 5.3.1.13). Catalysed by arabinose-5-phosphate isomerase: H375_1080.
2. D-Arabinose 5-phosphate <=> 3-Deoxy-D-manno-octulosonate 8-phosphate. 3-Deoxy-D-manno-octulosonate 8-phosphate + Orthophosphate <=> Phosphoenolpyruvate + D-Arabinose 5-phosphate + H2O (R03254, EC 2.5.1.55). Catalysed by 2-dehydro-3-deoxyphosphooctonate aldolase (KDO 8-P synthase): H375_5680.
3. 3-Deoxy-D-manno-octulosonate 8-phosphate <=> 3-Deoxy-D-manno-octulosonate. Reaction R03350. No gene is listed for this step.
4. 3-Deoxy-D-manno-octulosonate <=> CMP-3-deoxy-D-manno-octulosonate. CTP + 3-Deoxy-D-manno-octulosonate <=> Diphosphate + CMP-3-deoxy-D-manno-octulosonate (R03351, EC 2.7.7.38). Catalysed by 3-deoxy-manno-octulosonate cytidylyltransferase (CMP-KDO synthetase): H375_2300.

## Reaction sequence 18 (genes listed for only part of it)
1. Tetrahydrofolate <=> 5,10-Methylenetetrahydrofolate. 5,10-Methylenetetrahydrofolate + Glycine + H2O <=> Tetrahydrofolate + L-Serine (R00945, EC 2.1.2.1). Catalysed by glycine hydroxymethyltransferase: H375_7820.
2. 5,10-Methylenetetrahydrofolate <=> 5,10-Methenyltetrahydrofolate. 5,10-Methylenetetrahydrofolate + NADP+ <=> 5,10-Methenyltetrahydrofolate + NADPH (R01220, EC 1.5.1.5). Catalysed by methylenetetrahydrofolate dehydrogenase (NADP+) / methenyltetrahydrofolate cyclohydrolase: H375_970.
3. 5,10-Methenyltetrahydrofolate <=> 10-Formyltetrahydrofolate. 5,10-Methenyltetrahydrofolate + H2O <=> 10-Formyltetrahydrofolate + H+ (R01655, EC 3.5.4.9). Catalysed by methylenetetrahydrofolate dehydrogenase (NADP+) / methenyltetrahydrofolate cyclohydrolase: H375_970.
4. 10-Formyltetrahydrofolate <=> Tetrahydrofolate. Reaction R00943. No gene is listed for this step.

## Reaction sequence 19 (genes listed for only part of it)
1. Acetyl-CoA <=> Malonyl-CoA. Reaction R00742. No gene is listed for this step.
2. Malonyl-CoA <=> Malonyl-[acyl-carrier protein]. Malonyl-CoA + Acyl-carrier protein <=> CoA + Malonyl-[acyl-carrier protein] (R01626, EC 2.3.1.39). Catalysed by [acyl-carrier-protein] S-malonyltransferase: H375_7890.
3. From the substrate of step 1: Acetyl-CoA <=> Acetyl-[acyl-carrier protein]. Reaction R01624. No gene is listed for this step.
4. Acetyl-[acyl-carrier protein] + Malonyl-[acyl-carrier protein] <=> Acetoacetyl-[acp]. Reaction R04355 (H375_7590), as in step 1 of reaction sequence 1.
* Alternative to steps 3-4: Acetyl-CoA + Malonyl-[acyl-carrier protein] <=> Acetoacetyl-[acp]. Acetyl-CoA + Malonyl-[acyl-carrier protein] <=> Acetoacetyl-[acp] + CoA + CO2 (R10707, EC 2.3.1.180). Catalysed by 3-oxoacyl-[acyl-carrier-protein] synthase III: H375_7510.

## Reaction sequence 20 (genes listed for only part of it)
1. IMP <=> N6-(1,2-Dicarboxyethyl)-AMP. Reaction R01135. No gene is listed for this step.
2. N6-(1,2-Dicarboxyethyl)-AMP <=> AMP. Reaction R01083. No gene is listed for this step.
3. AMP <=> ADP. ATP + AMP <=> 2 ADP (R00127, EC 2.7.4.3). Catalysed by adenylate kinase: H375_8940.
4. ADP <=> ATP. ATP + NDP <=> ADP + Nucleoside triphosphate (R00331, EC 2.7.4.6). Catalysed by nucleoside-diphosphate kinase: H375_5750.

## Reaction sequence 21 (genes listed for only part of it)
1. IMP <=> Xanthosine 5'-phosphate. Reaction R01130. No gene is listed for this step.
2. Xanthosine 5'-phosphate <=> GMP. Reaction R01230 or R01231. No gene is listed for this step.
3. GMP <=> GDP. ATP + GMP <=> ADP + GDP (R00332, EC 2.7.4.8). Catalysed by guanylate kinase: H375_7580.
4. GDP <=> GTP. ATP + GDP <=> ADP + GTP (R00330, EC 2.7.4.6). Catalysed by nucleoside-diphosphate kinase: H375_5750.

## Further reactions
* trans-Hexadec-2-enoyl-CoA <=> (S)-3-Hydroxyhexadecanoyl-CoA. (S)-3-Hydroxyhexadecanoyl-CoA <=> trans-Hexadec-2-enoyl-CoA + H2O (R04738, EC 4.2.1.17). Catalysed by 3-hydroxyacyl-CoA dehydrogenase / enoyl-CoA hydratase / 3-hydroxybutyryl-CoA epimerase: H375_560.
* (S)-3-Hydroxyhexadecanoyl-CoA <=> 3-Oxopalmitoyl-CoA. (S)-3-Hydroxyhexadecanoyl-CoA + NAD+ <=> 3-Oxopalmitoyl-CoA + NADH + H+ (R04737, EC 1.1.1.35). Catalysed by 3-hydroxyacyl-CoA dehydrogenase / enoyl-CoA hydratase / 3-hydroxybutyryl-CoA epimerase: H375_560.
* trans-Tetradec-2-enoyl-CoA <=> (S)-3-Hydroxytetradecanoyl-CoA. (S)-3-Hydroxytetradecanoyl-CoA <=> trans-Tetradec-2-enoyl-CoA + H2O (R04740, EC 4.2.1.17). Catalysed by 3-hydroxyacyl-CoA dehydrogenase / enoyl-CoA hydratase / 3-hydroxybutyryl-CoA epimerase: H375_560.
* (S)-3-Hydroxytetradecanoyl-CoA <=> 3-Oxotetradecanoyl-CoA. (S)-3-Hydroxytetradecanoyl-CoA + NAD+ <=> 3-Oxotetradecanoyl-CoA + NADH (R04739, EC 1.1.1.35). Catalysed by 3-hydroxyacyl-CoA dehydrogenase / enoyl-CoA hydratase / 3-hydroxybutyryl-CoA epimerase: H375_560.
* 2-trans-Dodecenoyl-CoA <=> (S)-3-Hydroxydodecanoyl-CoA. (S)-3-Hydroxydodecanoyl-CoA <=> 2-trans-Dodecenoyl-CoA + H2O (R04170, EC 4.2.1.17). Catalysed by 3-hydroxyacyl-CoA dehydrogenase / enoyl-CoA hydratase / 3-hydroxybutyryl-CoA epimerase: H375_560.
* (S)-3-Hydroxydodecanoyl-CoA <=> 3-Oxododecanoyl-CoA. (S)-3-Hydroxydodecanoyl-CoA + NAD+ <=> 3-Oxododecanoyl-CoA + NADH + H+ (R04741, EC 1.1.1.35). Catalysed by 3-hydroxyacyl-CoA dehydrogenase / enoyl-CoA hydratase / 3-hydroxybutyryl-CoA epimerase: H375_560.
* trans-Dec-2-enoyl-CoA <=> (S)-Hydroxydecanoyl-CoA. (S)-Hydroxydecanoyl-CoA <=> trans-Dec-2-enoyl-CoA + H2O (R04744, EC 4.2.1.17). Catalysed by 3-hydroxyacyl-CoA dehydrogenase / enoyl-CoA hydratase / 3-hydroxybutyryl-CoA epimerase: H375_560.
* trans-Oct-2-enoyl-CoA <=> (S)-3-Hydroxyoctanoyl-CoA. (S)-3-Hydroxyoctanoyl-CoA <=> trans-Oct-2-enoyl-CoA + H2O (R04746, EC 4.2.1.17). Catalysed by 3-hydroxyacyl-CoA dehydrogenase / enoyl-CoA hydratase / 3-hydroxybutyryl-CoA epimerase: H375_560.
* (S)-3-Hydroxyoctanoyl-CoA <=> 3-Oxooctanoyl-CoA. (S)-3-Hydroxyoctanoyl-CoA + NAD+ <=> 3-Oxooctanoyl-CoA + NADH + H+ (R04745, EC 1.1.1.35). Catalysed by 3-hydroxyacyl-CoA dehydrogenase / enoyl-CoA hydratase / 3-hydroxybutyryl-CoA epimerase: H375_560.
* trans-Hex-2-enoyl-CoA <=> (S)-Hydroxyhexanoyl-CoA. (S)-Hydroxyhexanoyl-CoA <=> trans-Hex-2-enoyl-CoA + H2O (R04749, EC 4.2.1.17). Catalysed by 3-hydroxyacyl-CoA dehydrogenase / enoyl-CoA hydratase / 3-hydroxybutyryl-CoA epimerase: H375_560.
* (S)-Hydroxyhexanoyl-CoA <=> 3-Oxohexanoyl-CoA. (S)-Hydroxyhexanoyl-CoA + NAD+ <=> 3-Oxohexanoyl-CoA + NADH + H+ (R04748, EC 1.1.1.35). Catalysed by 3-hydroxyacyl-CoA dehydrogenase / enoyl-CoA hydratase / 3-hydroxybutyryl-CoA epimerase: H375_560.
* 3-Oxohexanoyl-CoA <=> Butanoyl-CoA + Acetyl-CoA. Acetyl-CoA + Butanoyl-CoA <=> CoA + 3-Oxohexanoyl-CoA (R01177, EC 2.3.1.9). Catalysed by acetyl-CoA C-acetyltransferase: H375_7880.
* Crotonoyl-CoA <=> (S)-3-Hydroxybutanoyl-CoA. (S)-3-Hydroxybutanoyl-CoA <=> Crotonoyl-CoA + H2O (R03026, EC 4.2.1.17). Catalysed by 3-hydroxyacyl-CoA dehydrogenase / enoyl-CoA hydratase / 3-hydroxybutyryl-CoA epimerase: H375_560.
* (S)-3-Hydroxybutanoyl-CoA <=> Acetoacetyl-CoA. (S)-3-Hydroxybutanoyl-CoA + NAD+ <=> Acetoacetyl-CoA + NADH + H+ (R01975, EC 1.1.1.35). Catalysed by 3-hydroxyacyl-CoA dehydrogenase / enoyl-CoA hydratase / 3-hydroxybutyryl-CoA epimerase: H375_560.
* Acetoacetyl-CoA <=> Acetyl-CoA. 2 Acetyl-CoA <=> CoA + Acetoacetyl-CoA (R00238, EC 2.3.1.9). Catalysed by acetyl-CoA C-acetyltransferase: H375_7880.
* 3-Hydroxypropionyl-CoA <=> Propenoyl-CoA. 3-Hydroxypropionyl-CoA <=> Propenoyl-CoA + H2O (R03045, EC 4.2.1.17). Catalysed by 3-hydroxyacyl-CoA dehydrogenase / enoyl-CoA hydratase / 3-hydroxybutyryl-CoA epimerase: H375_560.
* Propanoyl-CoA <=> (S)-Methylmalonyl-CoA. ATP + Propanoyl-CoA + HCO3- <=> ADP + Orthophosphate + (S)-Methylmalonyl-CoA (R01859, EC 6.4.1.3). Catalysed by propionyl-CoA carboxylase alpha subunit: H375_9160; propionyl-CoA carboxylase beta subunit: H375_9150.
* Acetoacetyl-CoA <=> (R)-3-Hydroxybutanoyl-CoA. (R)-3-Hydroxybutanoyl-CoA + NADP+ <=> Acetoacetyl-CoA + NADPH + H+ (R01977, EC 1.1.1.36). Catalysed by acetoacetyl-CoA reductase: H375_5960.
* D-Ribose 5-phosphate <=> D-Ribulose 5-phosphate (R01056, EC 5.3.1.6). Catalysed by ribose 5-phosphate isomerase B: H375_3150.
* Dihydropteroate <=> Dihydrofolate. ATP + Dihydropteroate + L-Glutamate <=> ADP + Orthophosphate + Dihydrofolate (R02237, EC 6.3.2.12, 6.3.2.17). Catalysed by dihydrofolate synthase / folylpolyglutamate synthase: H375_790.
* L-Methionine <=> S-Adenosyl-L-methionine. Orthophosphate + Diphosphate + S-Adenosyl-L-methionine <=> ATP + L-Methionine + H2O (R00177, EC 2.5.1.6). Catalysed by S-adenosylmethionine synthetase: H375_7460.
* 5'-Methylthioadenosine <=> S-Methyl-5-thio-D-ribose 1-phosphate. 5'-Methylthioadenosine + Orthophosphate <=> Adenine + S-Methyl-5-thio-D-ribose 1-phosphate (R01402, EC 2.4.2.28). Catalysed by purine-nucleoside/S-methyl-5'-thioadenosine phosphorylase / adenosine deaminase: H375_1170.
* 1-(5-Phospho-D-ribosyl)-5-amino-4-imidazolecarboxylate <=> 1-(5'-Phosphoribosyl)-5-amino-4-(N-succinocarboxamide)-imidazole. ATP + 1-(5-Phospho-D-ribosyl)-5-amino-4-imidazolecarboxylate + L-Aspartate <=> ADP + Orthophosphate + 1-(5'-Phosphoribosyl)-5-amino-4-(N-succinocarboxamide)-imidazole (R04591, EC 6.3.2.6). Catalysed by phosphoribosylaminoimidazole-succinocarboxamide synthase: H375_4000.
* trans-Anhydromevalonate 5-phosphate <=> Isopentenyl phosphate. trans-Anhydromevalonate 5-phosphate <=> Isopentenyl phosphate + CO2 (R12895, EC 4.1.1.126). Catalysed by flavin prenyltransferase: H375_730.
* Isopentenyl diphosphate <=> Dimethylallyl diphosphate (R01123, EC 5.3.3.2). Catalysed by isopentenyl-diphosphate Delta-isomerase: H375_1570.
* 3-Methyl-2-oxobutanoic acid <=> L-Valine. L-Valine + 2-Oxoglutarate <=> 3-Methyl-2-oxobutanoic acid + L-Glutamate (R01214, EC 2.6.1.42). Catalysed by branched-chain amino acid aminotransferase: H375_1810.
* (S)-3-Methyl-2-oxopentanoic acid <=> L-Isoleucine. L-Isoleucine + 2-Oxoglutarate <=> (S)-3-Methyl-2-oxopentanoic acid + L-Glutamate (R02199, EC 2.6.1.42). Catalysed by branched-chain amino acid aminotransferase: H375_1810.
* Glycine <=> Ammonia. Glycine + Tetrahydrofolate + NAD+ <=> 5,10-Methylenetetrahydrofolate + Ammonia + CO2 + NADH + H+ (R01221, EC 1.4.1.27). Catalysed by dihydrolipoyl dehydrogenase: H375_7180.
* Guanosine <=> alpha-D-Ribose 1-phosphate. Guanosine + Orthophosphate <=> Guanine + alpha-D-Ribose 1-phosphate (R02147, EC 2.4.2.1). Catalysed by purine-nucleoside/S-methyl-5'-thioadenosine phosphorylase / adenosine deaminase: H375_1170.
* Demethylmenaquinol <=> Menaquinol. Demethylmenaquinol + S-Adenosyl-L-methionine <=> Menaquinol + S-Adenosyl-L-homocysteine (R09736, EC 2.1.1.163). Catalysed by demethylmenaquinone methyltransferase / 2-methoxy-6-polyprenyl-1,4-benzoquinol methylase: H375_8520.
* UDP-glucose <=> UDP-glucuronate. UDP-glucose + H2O + 2 NAD+ <=> UDP-glucuronate + 2 NADH + 2 H+ (R00286, EC 1.1.1.22). Catalysed by UDPglucose 6-dehydrogenase: H375_7440.
* 5-Carboxy-2-pentenoyl-CoA <=> (3S)-3-Hydroxyadipyl-CoA. 5-Carboxy-2-pentenoyl-CoA + H2O <=> (3S)-3-Hydroxyadipyl-CoA (R06942, EC 4.2.1.17). Catalysed by 3-hydroxyacyl-CoA dehydrogenase / enoyl-CoA hydratase / 3-hydroxybutyryl-CoA epimerase: H375_560.
* (3S)-3-Hydroxyadipyl-CoA <=> 3-Oxoadipyl-CoA. (3S)-3-Hydroxyadipyl-CoA + NAD+ <=> 3-Oxoadipyl-CoA + NADH + H+ (R06941, EC 1.1.1.35). Catalysed by 3-hydroxyacyl-CoA dehydrogenase / enoyl-CoA hydratase / 3-hydroxybutyryl-CoA epimerase: H375_560.
* Coproporphyrin III <=> Fe-coproporphyrin III. Fe-coproporphyrin III + 2 H+ <=> Coproporphyrin III + Fe2+ (R11329, EC 4.99.1.9). Catalysed by protoporphyrin/coproporphyrin ferrochelatase: H375_6310.
* (Z)-But-2-ene-1,2,3-tricarboxylate <=> (2S,3R)-3-Hydroxybutane-1,2,3-tricarboxylate. (2S,3R)-3-Hydroxybutane-1,2,3-tricarboxylate <=> (Z)-But-2-ene-1,2,3-tricarboxylate + H2O (R04425, EC 4.2.1.99). Catalysed by aconitate hydratase A / 2-methylisocitrate dehydratase: H375_7240.
* L-Leucine <=> 4-Methyl-2-oxopentanoate. L-Leucine + 2-Oxoglutarate <=> 4-Methyl-2-oxopentanoate + L-Glutamate (R01090, EC 2.6.1.42). Catalysed by branched-chain amino acid aminotransferase: H375_1810.
* D-Mannose 6-phosphate <=> D-Mannose 1-phosphate (R01818, EC 5.4.2.8). Catalysed by phosphomannomutase: H375_1040.
* Oxaloacetate <=> L-Aspartate. L-Aspartate + 2-Oxoglutarate <=> Oxaloacetate + L-Glutamate (R00355, EC 2.6.1.1). Catalysed by aspartate aminotransferase: H375_5400.
* Glycine <=> 5-Aminolevulinate. Succinyl-CoA + Glycine <=> 5-Aminolevulinate + CoA + CO2 (R00830, EC 2.3.1.37). Catalysed by 5-aminolevulinate synthase: H375_6770.
* Anthraniloyl-CoA <=> 2-Methylquinolin-4-ol. Anthraniloyl-CoA + 2 Malonyl-CoA <=> 2-Methylquinolin-4-ol + 3 CO2 + 3 CoA (R12049, EC 2.3.1.-). Catalysed by acyl carrier protein: H375_7600.
* Adenosine <=> Inosine. Adenosine + H2O <=> Inosine + Ammonia (R01560, EC 3.5.4.4). Catalysed by purine-nucleoside/S-methyl-5'-thioadenosine phosphorylase / adenosine deaminase: H375_1170.
* Inosine <=> Hypoxanthine. Inosine + Orthophosphate <=> Hypoxanthine + alpha-D-Ribose 1-phosphate (R01863, EC 2.4.2.1). Catalysed by purine-nucleoside/S-methyl-5'-thioadenosine phosphorylase / adenosine deaminase: H375_1170.
* 7,8-Dihydroneopterin 3'-triphosphate <=> 6-Pyruvoyltetrahydropterin. 7,8-Dihydroneopterin 3'-triphosphate <=> 6-Pyruvoyltetrahydropterin + Triphosphate (R04286, EC 4.2.3.12). Catalysed by 6-pyruvoyltetrahydropterin/6-carboxytetrahydropterin synthase: H375_4460.
* UDP-N-acetyl-alpha-D-glucosamine <=> UDP-N-acetyl-3-(1-carboxyvinyl)-D-glucosamine. Phosphoenolpyruvate + UDP-N-acetyl-alpha-D-glucosamine <=> UDP-N-acetyl-3-(1-carboxyvinyl)-D-glucosamine + Orthophosphate (R00660, EC 2.5.1.7). Catalysed by UDP-N-acetylglucosamine 1-carboxyvinyltransferase: H375_350.
* UDP-N-acetyl-3-(1-carboxyvinyl)-D-glucosamine <=> UDP-N-acetylmuramate. UDP-N-acetylmuramate + NAD+ <=> UDP-N-acetyl-3-(1-carboxyvinyl)-D-glucosamine + NADH + H+ (R03191, EC 1.3.1.98). Catalysed by UDP-N-acetylmuramate dehydrogenase: H375_3690.
* UDP-N-acetyl-3-(1-carboxyvinyl)-D-glucosamine <=> UDP-N-acetylmuramate. UDP-N-acetylmuramate + NADP+ <=> UDP-N-acetyl-3-(1-carboxyvinyl)-D-glucosamine + NADPH + H+ (R03192, EC 1.3.1.98). Catalysed by UDP-N-acetylmuramate dehydrogenase: H375_3690.
* Ammonia <=> L-Glutamine. ATP + L-Glutamate + Ammonia <=> ADP + Orthophosphate + L-Glutamine (R00253, EC 6.3.1.2). Catalysed by glutamine synthetase: H375_1160.
* (2R)-3-Sulfolactate <=> 3-Sulfopyruvate. (2R)-3-Sulfolactate + NAD+ <=> 3-Sulfopyruvate + NADH + H+ (R07136, EC 1.1.1.37). Catalysed by malate dehydrogenase: H375_2330.
* L-Tyrosine <=> 3-(4-Hydroxyphenyl)pyruvate. L-Tyrosine + 2-Oxoglutarate <=> 3-(4-Hydroxyphenyl)pyruvate + L-Glutamate (R00734, EC 2.6.1.1). Catalysed by aspartate aminotransferase: H375_5400.
* Dephospho-CoA <=> CoA. ATP + Dephospho-CoA <=> ADP + CoA (R00130, EC 2.7.1.24). Catalysed by dephospho-CoA kinase: H375_7930.
* 1D-myo-Inositol 3-phosphate <=> myo-Inositol. 1D-myo-Inositol 3-phosphate + H2O <=> myo-Inositol + Orthophosphate (R01187, EC 3.1.3.25). Catalysed by myo-inositol-1(or 4)-monophosphatase: H375_3780.
* Dihydrolipoylprotein <=> Lipoylprotein. Dihydrolipoylprotein + NAD+ <=> Lipoylprotein + NADH + H+ (R03815, EC 1.8.1.4). Catalysed by dihydrolipoyl dehydrogenase: H375_7180.
* UDP-alpha-D-galactose <=> UDP-glucose. UDP-glucose <=> UDP-alpha-D-galactose (R00291, EC 5.1.3.2). Catalysed by UDP-glucose 4-epimerase: H375_2770.
* 1-Acyl-sn-glycerol 3-phosphate <=> Phosphatidate. Phosphatidate + CoA <=> 1-Acyl-sn-glycerol 3-phosphate + Acyl-CoA (R02241, EC 2.3.1.51). Catalysed by 1-acyl-sn-glycerol-3-phosphate acyltransferase: H375_1410.
* dTDP-4-dehydro-beta-L-rhamnose <=> dTDP-L-rhamnose. dTDP-L-rhamnose + NADP+ <=> dTDP-4-dehydro-beta-L-rhamnose + NADPH + H+ (R02777, EC 1.1.1.133). Catalysed by dTDP-4-dehydrorhamnose reductase: H375_2780.
* UDP-2-acetamido-2,6-dideoxy-beta-L-talose <=> UDP-N-acetyl-beta-L-fucosamine (R10676, EC 5.1.3.28). Catalysed by UDP-N-acetyl-L-fucosamine synthase: H375_2760.
* Phenylpyruvate <=> L-Phenylalanine. L-Phenylalanine + 2-Oxoglutarate <=> Phenylpyruvate + L-Glutamate (R00694, EC 2.6.1.1). Catalysed by aspartate aminotransferase: H375_5400.
* Ubiquinone + NADH + H+ => Ubiquinol + NAD+. Ubiquinone + NADH + H+ + 4 H+ <=> Ubiquinol + NAD+ + 4 H+ (R11945, EC 7.1.1.2). Catalysed by NADH-quinone oxidoreductase subunit A: H375_2530; NADH-quinone oxidoreductase subunit B: H375_2540; NADH-quinone oxidoreductase subunit C: H375_2550; NADH-quinone oxidoreductase subunit D: H375_2560; NADH-quinone oxidoreductase subunit E: H375_2570; NADH-quinone oxidoreductase subunit F: H375_5140; NADH-quinone oxidoreductase subunit G: H375_7260; NADH-quinone oxidoreductase subunit H: H375_7270; NADH-quinone oxidoreductase subunit I: H375_7280; NADH-quinone oxidoreductase subunit J: H375_7330; NADH-quinone oxidoreductase subunit K: H375_7320; NADH-quinone oxidoreductase subunit L: H375_7310; NADH-quinone oxidoreductase subunit M: H375_7300; NADH-quinone oxidoreductase subunit N: H375_770.
* 2-Oxoadipate <=> Glutaryl-CoA. 2-Oxoadipate + CoA + NAD+ <=> Glutaryl-CoA + CO2 + NADH + H+ (R01933, EC 1.2.1.-). Catalysed by dihydrolipoyl dehydrogenase: H375_7180; 2-oxoglutarate dehydrogenase E2 component (dihydrolipoamide succinyltransferase): H375_4450.
* Malonyl-[acyl-carrier protein] + Hexadecanoyl-[acp] <=> 3-Oxostearoyl-[acp]. Hexadecanoyl-[acp] + Malonyl-[acyl-carrier protein] <=> 3-Oxostearoyl-[acp] + Acyl-carrier protein + CO2 (R07762, EC 2.3.1.179). Catalysed by 3-oxoacyl-[acyl-carrier-protein] synthase II: H375_7590.
* 3-Oxostearoyl-[acp] <=> (3R)-3-Hydroxyoctadecanoyl-[acyl-carrier protein]. 3-Oxostearoyl-[acp] + NADPH + H+ <=> (3R)-3-Hydroxyoctadecanoyl-[acyl-carrier protein] + NADP+ (R07763, EC 1.1.1.100). Catalysed by 3-oxoacyl-[acyl-carrier protein] reductase: H375_7610.

Name of this pathway: Metabolic pathways - Rickettsia prowazekii Breinl
KEGG pathway rpl01100
